One subsystem of SRR9220650.asm1 (Gibbons-Lab/2021_microbiome_course_data), a genome-scale metabolic model of an organism or community that the file does not name: 6 reactions and 4 genes.
The model file names no subsystems; reactions are grouped by the subsystem or pathway that their identifiers have in BiGG, VMH, KEGG or MetaCyc, so a group may be only a fragment of its pathway.

reaction | equation | compartment | EC | gene rule | PMID
HMEDS | 2-C-methyl-D-erythritol 2,4-cyclodiphosphate + 2 Reduced ferredoxin → 2 Oxidized ferredoxin + H2O + Hmbpp c | cytosol | - | k141_79_249 | -
HMEDR | 2 H+ + Hmbpp c + NADH → H2O + Isopentenyl diphosphate + NAD+ | cytosol | - | k141_146_109 | -
Decaprenyl synthase | Farnesyl diphosphate + 7 Isopentenyl diphosphate → All trans Decaprenyl diphosphate + 7 Diphosphate | cytosol | 2.5.1.91 | k141_146_263 or k141_28_83 | -
Undecaprenyl-diphosphate synthase | All trans Decaprenyl diphosphate + Isopentenyl diphosphate + H+ → Diphosphate + Undecaprenyl diphosphate | cytosol | - | k141_146_263 | -
IPDPUDCT | Geranylgeranyl diphosphate + 7 Isopentenyl diphosphate + H+ → 7 Diphosphate + Undecaprenyl diphosphate | cytosol | - | k141_146_263 | -
2C-methyl-D-erythritol 2,4 cyclodiphosphate dehydratase | 2-C-methyl-D-erythritol 2,4-cyclodiphosphate + H+ → 1-hydroxy-2-methyl-2-(E)-butenyl 4-diphosphate + H2O | cytosol | - | k141_79_249 | -

Subsystem: Polyprenyl Metabolism